One subsystem of KBase model GCF_000024905.1, a genome-scale metabolic model of Thermanaerovibrio acidaminovorans DSM 6589: 38 reactions and 25 genes.
The model file names no subsystems; reactions are grouped by the subsystem or pathway that their identifiers have in BiGG, VMH, KEGG or MetaCyc, so a group may be only a fragment of its pathway.

1. ATP:CMP phosphotransferase, EC 2.7.4.14, 2.7.4.25
   ATP + CMP + H+ <-> ADP + CDP  (cytosol)
   Genes: Taci_0780
   KEGG R00512

2. ATP:dCMP phosphotransferase, EC 2.7.4.14, 2.7.4.25
   ATP + H+ + dCMP <-> ADP + dCDP  (cytosol)
   Genes: Taci_0780
   KEGG R01665

3. 2'-Deoxycytidine 5'-monophosphate phosphohydrolase, EC 3.1.3.-, 3.1.3.5
   H2O + dCMP -> Phosphate + Deoxycytidine  (cytosol)
   Genes: Taci_0441
   KEGG R01664

4. Deoxycytidine aminohydrolase, EC 3.5.4.14, 3.5.4.5
   H2O + H+ + Deoxycytidine -> NH3 + Deoxyuridine  (cytosol)
   Genes: Taci_1065
   KEGG R02485

5. deoxyuridine:orthophosphate 2-deoxy-D-ribosyltransferase, EC 2.4.2.1, 2.4.2.23, 2.4.2.3
   Phosphate + Deoxyuridine <-> Uracil + deoxyribose-1-phosphate  (cytosol)
   Genes: Taci_1022 or Taci_1021
   KEGG R02484

6. uracil hydro-lyase (adding D-ribose 5-phosphate;pseudouridine-5'-phosphate-forming), EC 3.2.-.-, 4.2.1.70
   Uracil + ribose-5-phosphate -> H2O + Pseudouridine 5'-phosphate  (cytosol)
   Genes: (Taci_1150 and Taci_0989) or (Taci_0318 and Taci_0984 and Taci_0778)
   KEGG R01055

7. UMP:diphosphate phospho-alpha-D-ribosyltransferase, EC 2.4.2.9
   Uracil + PRPP -> PPi + H+ + UMP  (cytosol)
   Genes: Taci_0942 and Taci_1093
   KEGG R00966

8. UDP-glucose glucophosphohydrolase, EC 3.6.1.45, 3.6.1.8, 3.6.1.9
   H2O + UDP-glucose <-> 2 H+ + Glucose-1-phosphate + UMP  (cytosol)
   Genes: Taci_0441
   KEGG R00287

9. Uridine 5'-monophosphate phosphohydrolase, EC 3.1.3.5
   H2O + UMP -> Phosphate + Uridine  (cytosol)
   Genes: Taci_0441
   KEGG R00963

10. Uridine:phosphate alpha-D-ribosyltransferase, EC 2.4.2.2, 2.4.2.3
   Phosphate + Uridine <-> Uracil + Ribose 1-phosphate  (cytosol)
   Genes: Taci_1021
   KEGG R01876

11. Cytidine:orthophosphate alpha-D-ribosyltransferase, EC 2.4.2.2
   Phosphate + Cytidine <-> Cytosine + Ribose 1-phosphate  (cytosol)
   Genes: Taci_1021
   KEGG R02296

12. GTP:uridine 5'-phosphotransferase, EC 2.7.1.48
   GTP + Uridine <-> GDP + H+ + UMP  (cytosol)
   Genes: Taci_1361
   KEGG R00968

13. ATP:uridine 5'-phosphotransferase, EC 2.7.1.48
   ATP + Uridine <-> ADP + H+ + UMP  (cytosol)
   Genes: Taci_1361
   KEGG R00964

14. ITP:uridine 5'-phosphotransferase, EC 2.7.1.48
   ITP + Uridine <-> H+ + IDP + UMP  (cytosol)
   Genes: Taci_1361
   KEGG R00970

15. ITP:cytidine 5'-phosphotransferase, EC 2.7.1.48
   ITP + Cytidine <-> CMP + H+ + IDP  (cytosol)
   Genes: Taci_0780
   KEGG R00962

16. (S)-Dihydroorotate amidohydrolase, EC 3.5.2.3
   H2O + S-Dihydroorotate <-> H+ + N-Carbamoyl-L-aspartate  (cytosol)
   Genes: Taci_1091
   KEGG R01993

17. Cytidine-5'-monophosphate phosphohydrolase, EC 3.1.3.5, 3.1.3.91
   H2O + CMP -> Phosphate + Cytidine  (cytosol)
   Genes: Taci_0441
   KEGG R00511

18. GTP:cytidine 5'-phosphotransferase, EC 2.7.1.-, 2.7.1.48
   GTP + Cytidine <-> GDP + CMP + H+  (cytosol)
   Genes: Taci_1361
   KEGG R00517

19. ATP:cytidine 5'-phosphotransferase, EC 2.7.1.-, 2.7.1.213, 2.7.1.48
   ATP + Cytidine <-> ADP + CMP + H+  (cytosol)
   Genes: Taci_1361
   KEGG R00513

20. UTP:cytidine 5'-phosphotransferase, EC 2.7.1.48
   UTP + Cytidine <-> UDP + CMP + H+  (cytosol)
   Genes: Taci_1361
   KEGG R00516

21. Cytidine aminohydrolase, EC 3.5.4.5
   H2O + H+ + Cytidine -> NH3 + Uridine  (cytosol)
   Genes: Taci_1065
   KEGG R01878

22. UTP:L-glutamine amido-ligase (ADP-forming), EC 6.3.4.2
   H2O + ATP + L-Glutamine + UTP -> ADP + Phosphate + L-Glutamate + CTP + 2 H+  (cytosol)
   Genes: Taci_1250
   KEGG R00573

23. 2'-Deoxyuridine 5'-triphosphate:oxydized-thioredoxin 2'-oxidoreductase, EC 1.17.4.2
   CTP + trdrd -> H2O + dCTP + trdox  (cytosol)
   Genes: Taci_0633
   KEGG R02022

24. NADPH:oxidized-thioredoxin oxidoreductase, EC 1.6.4.5, 1.8.1.9
   NADPH + H+ + trdox <-> NADP + trdrd  (cytosol)
   Genes: Taci_0823
   KEGG R02016

25. 2'-Deoxyuridine 5'-triphosphate:oxydized-thioredoxin 2'-oxidoreductase, EC 1.17.4.2
   UTP + trdrd -> H2O + dUTP + trdox  (cytosol)
   Genes: Taci_0633
   KEGG R02023

26. dUTP nucleotidohydrolase, EC 3.6.1.19, 3.6.1.23
   H2O + dUTP -> PPi + 2 H+ + dUMP  (cytosol)
   Genes: Taci_0720
   KEGG R02100

27. 2'-Deoxyuridine 5'-monophosphate phosphohydrolase, EC 3.1.3.5
   H2O + dUMP -> Phosphate + Deoxyuridine  (cytosol)
   Genes: Taci_0441 or Taci_0752
   KEGG R02102

28. 5,10-Methylenetetrahydrofolate:dUMP C-methyltransferase, EC 2.1.1.45
   5-10-Methylenetetrahydrofolate + dUMP -> dTMP + Dihydrofolate  (cytosol)
   KEGG R02101

29. Thymidylate 5'-phosphohydrolase, EC 3.1.3.35, 3.1.3.5
   H2O + dTMP -> Phosphate + Thymidine  (cytosol)
   Genes: Taci_0441
   KEGG R01569

30. ATP:dTMP phosphotransferase, EC 2.7.4.12, 2.7.4.13, 2.7.4.9
   ATP + H+ + dTMP <-> ADP + dTDP  (cytosol)
   Genes: Taci_1020
   KEGG R02094

31. UTP:ammonia ligase(ADP-forming), EC 6.3.4.2
   ATP + NH3 + UTP <-> ADP + Phosphate + CTP + 2 H+  (cytosol)
   Genes: Taci_1250
   KEGG R00571

32. hydrogen-carbonate:L-glutamine amido-ligase (ADP-forming, carbamate-phosphorylating), EC 6.3.5.5
   H2O + 2 ATP + L-Glutamine + H2CO3 -> 2 ADP + Phosphate + L-Glutamate + 2 H+ + Carbamoylphosphate  (cytosol)
   Genes: Taci_1504
   KEGG R00575

33. Carbamoyl-phosphate:L-aspartate carbamoyltransferase, EC 2.1.3.2
   L-Aspartate + Carbamoylphosphate -> Phosphate + H+ + N-Carbamoyl-L-aspartate  (cytosol)
   Genes: Taci_1092
   KEGG R01397

34. 5,6-Dihydrouracil amidohydrolase, EC 3.5.2.2
   H2O + Hydrouracil -> H+ + 3-Ureidopropanoate  (cytosol)
   Genes: Taci_0430
   KEGG R02269

35. 5,6-Dihydrothymine amidohydrolase, EC 3.5.2.2
   H2O + Dihydrothymine -> H+ + 3-Ureidoisobutyrate  (cytosol)
   Genes: Taci_0430
   KEGG R03055

36. (S)-dihydroorotate:fumarate oxidoreductase, EC 1.3.3.1, 1.3.98.1
   O2 + S-Dihydroorotate -> H2O2 + Orotate  (cytosol)
   KEGG R01867

37. Orotidine-5'-phosphate:diphosphate phospho-alpha-D-ribosyl-transferase, EC 2.4.2.10
   PRPP + Orotate -> PPi + H+ + Orotidylic acid  (cytosol)
   Genes: Taci_1087
   KEGG R01870

38. orotidine-5'-phosphate carboxy-lyase (UMP-forming), EC 4.1.1.23
   H+ + Orotidylic acid -> CO2 + UMP  (cytosol)
   Genes: Taci_1088
   KEGG R00965

Subsystem: Pyrimidine metabolism